One subsystem of 480.217 (emmamglass/ProbioticsAndWomensHealth), a genome-scale metabolic model of Moraxella catarrhalis: 11 reactions and 14 genes.
The model file names no subsystems; reactions are grouped by the subsystem or pathway that their identifiers have in BiGG, VMH, KEGG or MetaCyc, so a group may be only a fragment of its pathway.
The model names genes by KEGG entries, such as mct:MCR_0068. These are probably homologs, not this organism's own genes.

- Succinate + Q <=> Fumarate + QH2 in the cytosol. Complex_II (EC 1.3.5.1), encoded by mct:MCR_0068 or mct:MCR_0066 or mct:MCR_0069 or mct:MCR_0067.
- L-Malate <=> H2O + Fumarate in the cytosol. Fumarate Hydratase (EC 4.2.1.2), encoded by mct:MCR_1072 or mct:MCR_1744.
- NAD + L-Malate <=> Oxaloacetate + NADH + H+ in the cytosol. Malate Dehydrogenase (Nad) (EC 1.1.1.299, 1.1.1.37), encoded by mcun:NCTC10297_00713.
- H2O + Acetyl-CoA + Oxaloacetate => CoA + H+ + Citrate in the cytosol. Citrate Synthase (EC 2.3.3.1, 2.3.3.16, 2.3.3.3), encoded by mcs:DR90_17.
- Citrate <=> H2O + cis-Aconitate in the cytosol. Aconitate Hydratase (EC 4.2.1.3, 4.2.1.4), encoded by hyf:DTO96_101282 or mcun:NCTC10297_00035 or nao:Y958_01255.
- cis-Aconitate + H2O <=> Isocitrate in the cytosol. Aconitate Hydratase, Cytoplasmic, Putative / Citrate Hydro-Lyase/Aconitase, Putative (EC 4.2.1.3), encoded by hyf:DTO96_101282 or mcun:NCTC10297_00035 or nao:Y958_01255.
- Isocitrate + NADP <=> NADPH + H+ + Oxalosuccinate in the cytosol. Isocitrate:Nadp+ Oxidoreductase (EC 1.1.1.42), encoded by mcs:DR90_1577.
- Oxalosuccinate + H+ => CO2 + 2-Oxoglutarate in the cytosol. IDH (ambiguous) (EC 1.1.1.42, 4.1.1.-), encoded by mcs:DR90_1577.
- 2-Oxoglutarate + TPP + H+ => 3-Carboxy-1-hydroxypropyl-ThPP + CO2 in the cytosol. 2-Oxoglutarate Dehydrogenase E1 Component, Putative / Oxoglutarate Decarboxylase, Putative / Alpha-Ketoglutaric Dehydrogenase, Putative (EC 1.2.4.2), encoded by mct:MCR_0071.
- 3-Carboxy-1-hydroxypropyl-ThPP + Enzyme N6-(lipoyl)lysine <=> TPP + S-Succinyldihydrolipoamide-E in the cytosol. 2-oxoglutarate dehydrogenase E1 component, putative / oxoglutarate decarboxylase, putative / alpha-ketoglutaric dehydrogenase, putative (EC 1.2.4.2), encoded by mct:MCR_0071.
- Succinyl-CoA + Dihydrolipoamide-E <=> S-Succinyldihydrolipoamide-E + CoA in the cytosol. 2-oxoacid dehydrogenase family protein (EC 2.3.1.61), encoded by mcs:DR90_11.

Genes: mct:MCR_0068, mct:MCR_0066, mct:MCR_0069, mct:MCR_0067, mcs:DR90_1577, mcun:NCTC10297_00713, hyf:DTO96_101282, mcun:NCTC10297_00035, nao:Y958_01255, mcs:DR90_11, mct:MCR_1072, mct:MCR_1744, mcs:DR90_17, mct:MCR_0071

Subsystem: Citrate cycle (TCA cycle)